AAA027F04_SEED_model (celawson87/reverseEcology), a genome-scale metabolic model of an organism or community that the file does not name: subsystems with one or two reactions
The model file names no subsystems; reactions are grouped by the subsystem or pathway that their identifiers have in BiGG, VMH, KEGG or MetaCyc, so a group may be only a fragment of its pathway.

Glycerophospholipid metabolism
1. sn-Glycero-3-phosphoethanolamine glycerophosphohydrolase, EC 3.1.4.2
   H2O + Glycerophosphoethanolamine -> Aminoethanol + Glycerol-3-phosphate  (cytosol_0)
   Genes: kb|g.261673.CDS.189
2. sn-Glycero-3-phosphocholine glycerophosphohydrolase, EC 3.1.4.2
   Glycerophosphocholine + H2O -> Glycerol-3-phosphate + Choline  (cytosol_0)
   Genes: kb|g.261673.CDS.189

Lysine biosynthesis
1. LL-2,6-Diaminoheptanedioate 2-epimerase, EC 5.1.1.7
   LL-2,6-Diaminopimelate <-> meso-2,6-Diaminopimelate  (cytosol_0)
   Genes: kb|g.261673.CDS.20
2. rxn03012, EC 3.5.99.-
   L-2-Amino-6-oxopimelate -> H+ + H2O + tetrahydrodipicolinate  (cytosol_0)
   Genes: unknown gene

Peptidoglycan biosynthesis
1. Undecaprenyl-diphosphate phosphohydrolase, EC 3.6.1.27
   Bactoprenyl diphosphate + H2O -> H+ + Phosphate + Undecaprenylphosphate  (cytosol_0)
   Genes: kb|g.261673.CDS.84

Terpenoid backbone biosynthesis
1. ATP: 4-(Cytidine 5'-diphospho)-2-C-methyl-D-erythritol, EC 2.7.1.148
   4--cytidine5-diphospho-2-C-methyl-D-erythritol + ATP <-> 2-phospho-4--cytidine5-diphospho-2-C-methyl-D-erythritol + ADP  (cytosol_0)
   Genes: kb|g.261673.CDS.280

Phenylalanine, tyrosine and tryptophan biosynthesis
1. Chorismate pyruvate-lyase (amino-accepting), EC 4.1.3.27
   NH3 + Chorismate -> H+ + Pyruvate + H2O + Anthranilate  (cytosol_0)
   Genes: kb|g.261673.CDS.179 and unknown gene
2. Chorismate pyruvate-lyase (amino-accepting), EC 4.1.3.27
   L-Glutamine + Chorismate -> H+ + Pyruvate + L-Glutamate + Anthranilate  (cytosol_0)
   Genes: kb|g.261673.CDS.179 and unknown gene

Carbon fixation in photosynthetic organisms
1. D-Fructose 6-phosphate:D-glyceraldehyde-3-phosphate glycolaldehyde, EC 2.2.1.1
   Glyceraldehyde3-phosphate + D-fructose-6-phosphate <-> D-Erythrose4-phosphate + D-Xylulose5-phosphate  (cytosol_0)
   Genes: kb|g.261673.CDS.315

glycerol degradation V
1. Phosphoenolpyruvate:glycerone phosphotransferase, EC 2.7.1.121
   Phosphoenolpyruvate + Glycerone <-> Pyruvate + Glycerone-phosphate  (cytosol_0)
   Genes: kb|g.261673.CDS.121

Fructose and mannose metabolism
1. GDPmannose 4,6-hydro-lyase, EC 4.2.1.47
   GDP-mannose -> H2O + GDP-4-dehydro-D-rhamnose  (cytosol_0)
   Genes: kb|g.261673.CDS.259

Vitamin B6 metabolism
1. D-erythrose 4-phosphate:NAD+ oxidoreductase, EC 1.2.1.72
   D-Erythrose4-phosphate + H2O + NAD -> 2 H+ + NADH + 4-Phosphoerythronate  (cytosol_0)
   Genes: kb|g.261673.CDS.310
2. rxn05116
   H+ + 2-Amino-3-oxo-4-phosphonooxybutyrate -> CO2 + 3-Amino-2-oxopropyl phosphate  (cytosol_0)
   Genes: unknown gene

Alanine, aspartate and glutamate metabolism
1. L-Alanine:NAD+ oxidoreductase (deaminating), EC 1.4.1.1
   H2O + NAD + L-Alanine <-> H+ + Pyruvate + NH3 + NADH  (cytosol_0)
   Genes: kb|g.261673.CDS.300

Pentose and glucuronate interconversions
1. UTP:alpha-D-glucose-1-phosphate uridylyltransferase, EC 2.7.7.9
   Glucose-1-phosphate + UTP <-> UDP-glucose + PPi  (cytosol_0)
   Genes: kb|g.261673.CDS.272
2. UDPglucose:NAD+ oxidoreductase, EC 1.1.1.22
   H2O + UDP-glucose + 2 NAD <-> 3 H+ + 2 NADH + UDPglucuronate  (cytosol_0)
   Genes: kb|g.261673.CDS.218

Folate biosynthesis
1. chorismate:L-glutamine aminotransferase, EC 2.6.1.85
   L-Glutamine + Chorismate <-> ADC + L-Glutamate  (cytosol_0)
   Genes: kb|g.261673.CDS.179 or kb|g.261673.CDS.179

Galactose metabolism
1. UDPglucose 4-epimerase, EC 5.1.3.2
   UDP-glucose <-> UDP-galactose  (cytosol_0)
   Genes: kb|g.261673.CDS.342 or kb|g.261673.CDS.339

Arginine and proline metabolism
1. 4-aminobutanal:NAD+ 1-oxidoreductase, EC 1.2.1.3
   4-Aminobutanal + H2O + NAD -> 2 H+ + NADH + GABA  (cytosol_0)
   Genes: kb|g.261673.CDS.136
2. L-glutamate 5-semialdehyde dehydratase (spontaneous)
   L-Glutamate5-semialdehyde -> H+ + H2O + 1-Pyrroline-5-carboxylate  (cytosol_0)
   Genes: unknown gene

Nicotinate and nicotinamide metabolism
1. ATP:NAD+ 2'-phosphotransferase, EC 2.7.1.23
   ATP + NAD <-> NADP + ADP  (cytosol_0)
   Genes: kb|g.261673.CDS.297

Valine, leucine and isoleucine biosynthesis
1. 2-Oxo-4-methyl-3-carboxypentanoate decarboxylation
   2-isopropyl-3-oxosuccinate + H+ -> CO2 + 4MOP  (cytosol_0)
   Genes: unknown gene

Nitrogen metabolism
1. carbamate hydro-lyase, EC 4.2.1.104
   2 H+ + Carbamate <-> NH3 + CO2  (cytosol_0)
   Genes: unknown gene

aminopropanol phosphate biosynthesis II
1. L-2-amino-3-oxobutanoate decarboxylation (spontaneous)
   L-2-Amino-acetoacetate + H+ -> Aminoacetone + CO2  (cytosol_0)
   Genes: unknown gene

Tropane, piperidine and pyridine alkaloid biosynthesis
1. 2-Aminoadipate 6-semialdehyde, EC 1.4.1.18
   2-Aminoadipate 6-semialdehyde -> delta1-Piperideine-6-L-carboxylate + H+ + H2O  (cytosol_0)
   Genes: unknown gene

Lysine degradation
1. 6-Amino-2-oxohexanoate cyclation
   2-Oxo-6-aminocaproate -> delta1-Piperideine-2-carboxylate + H+ + H2O  (cytosol_0)
   Genes: unknown gene